One subsystem of Gut microbiome atlas model msp_0092, a genome-scale metabolic model of Sutterella wadsworthensis 1 (metagenomic species pangenome msp_0092): 5 reactions.
The model file names no subsystems; reactions are grouped by the subsystem or pathway that their identifiers have in BiGG, VMH, KEGG or MetaCyc, so a group may be only a fragment of its pathway.

1. beta-D-Galactosyl-1,4-beta-D-glucosylceramide galactohydrolase, EC 3.2.1.23
   H2O + LacCer -> beta D-Galactose + Glucocerebroside  (cytosol)

2. D-Glucosyl-N-acylsphingosine glucohydrolase, EC 3.2.1.45
   H2O + Glucocerebroside -> D-Glucose + Ceramide  (cytosol)

3. Sulfatide sulfohydrolase, EC 3.1.6.1, 3.1.6.8
   H2O + Sulfatide -> Sulfate + H+ + Cerebroside  (cytosol)

4. beta-D-Galactosyl-1,4-beta-D-glucosylceramide galactohydrolase, EC 3.2.1.23
   H2O + LacCer -> Galactose + Glucocerebroside  (cytosol)

5. Digalactosylceramide galactohydrolase, EC 3.2.1.22
   H2O + Digalactosylceramide -> Galactose + Cerebroside  (cytosol)

Subsystem: Sphingolipid metabolism